Path2Models BMID000000141834: Reactions with no subsystem (part 2 of 5)
Organism: Corynebacterium diphtheriae (strain INCA 402)
642 reactions and 327 genes.

- 2 H(+) + L-2-amino-3-oxobutanoate <-> ammonioacetone + CO(2) in the intracellular. R03758 (EC 1.1.1.103), no gene assigned.
- H(+) + (S)-methylmalonyl-CoA <-> CO(2) + propanoyl-CoA in the intracellular. MNXR62031_i (EC 4.1.1.41), encoded by MetaCyc_GI1X_589_MONOMER or MetaCyc_GI1X_2100_MONOMER.
- H(+) + (R)-methylmalonyl-CoA <-> CO(2) + propanoyl-CoA in the intracellular. MNXR63862_i (EC 4.1.1.41), encoded by MetaCyc_GI1X_589_MONOMER or MetaCyc_GI1X_2100_MONOMER.
- H(+) + NADH(2-) + propanoyl-CoA <-> CoA + NAD(+) + propanal in the intracellular. MNXR62675_i (EC 1.2.1.-), no gene assigned.
- H(+) + NADH(2-) + a [lipoyl-carrier protein] N6-lipoyl-L-lysine <-> a [lipoyl-carrier protein] N6-dihydrolipoyl-L-lysine + NAD(+) in the intracellular. MNXR61473_i (EC 1.8.1.4), encoded by MetaCyc_GI1X_297_MONOMER.
- H(+) + NADH(2-) + 3-methylbutanal <-> isoamylol + NAD(+) in the intracellular. 3-Methylbutanol:NAD(P) oxidoreductase (EC 1.1.1.1, 1.1.1.265), encoded by MetaCyc_GI1X_2013_MONOMER.
- phytol + NAD(+) <-> phytenal: C20H38O + NADH(2-) + H(+) in the intracellular. RXN66-478, encoded by MetaCyc_GI1X_2013_MONOMER.
- NADH(2-) + H2O <-> (6S)-6beta-hydroxy-1,4,5,6-tetrahydronicotinamide adenine dinucleotide in the intracellular. MNXR22348_i, no gene assigned.
- H(+) + NADH(2-) + 3-methoxy-4-hydroxyphenylglycolaldehyde <-> 3-methoxy-4-hydroxyphenylglycol + NAD(+) in the intracellular. MNXR21100_i (EC 1.1.1.1), encoded by MetaCyc_GI1X_2013_MONOMER.
- phytenal: C20H38O + NAD(+) + H2O <-> phytenate: C20H37O2 + NADH(2-) + 2 H(+) in the intracellular. RXN66-479, no gene assigned.
- H(+) + NADH(2-) + ketone <-> a secondary alcohol + NAD(+) in the intracellular. Secondary_alcohol:NAD+ oxidoreductase (EC 1.1.1.1, 1.1.1.-), encoded by MetaCyc_GI1X_2048_MONOMER or MetaCyc_GI1X_2013_MONOMER.
- H(+) + NADH(2-) + 3-methylthiopropanal <-> 3-methylthiopropanol + NAD(+) in the intracellular. MNXR22914_i (EC 1.1.1.1), encoded by MetaCyc_GI1X_2013_MONOMER.
- 2 H(+) + NADH(2-) + urate <-> 9H-xanthine + H2O + NAD(+) in the intracellular. MNXR26379_i (EC 1.17.1.4), no gene assigned.
- 5 H(+) + NADH(2-) + L-glutamine residue <-> 4 H(+) + an ubiquinol + NAD(+) in the intracellular. MNXR62045_i (EC 1.6.5.3), encoded by MetaCyc_GI1X_227_MONOMER.
- succinate(2-) + L-glutamine residue <-> an ubiquinol + fumarate(2-) in the intracellular. MNXR64189_i (EC 1.3.5.1), encoded by MetaCyc_GI1X_299_MONOMER or MetaCyc_GI1X_300_MONOMER.
- L-glutamine residue + sn-glycerol 3-phosphate(2-) <-> an ubiquinol + glycerone phosphate in the intracellular. MNXR63900_i (EC 1.1.5.3), encoded by MetaCyc_GI1X_2135_MONOMER.
- H2O + pyruvate + L-glutamine residue <-> CO(2) + an ubiquinol + acetate in the intracellular. MNXR62394_i (EC 1.2.5.1), encoded by MetaCyc_GI1X_1855_MONOMER.
- nitrite + H2O + L-glutamine residue <-> an ubiquinol + nitrate in the intracellular. MNXR63940_i (EC 1.7.99.4), encoded by MetaCyc_GI1X_426_MONOMER or MetaCyc_GI1X_427_MONOMER or MetaCyc_GI1X_428_MONOMER or MetaCyc_GI1X_429_MONOMER.
- (S)-dihydroorotate + L-glutamine residue <-> an ubiquinol + orotate in the intracellular. MNXR63948_i (EC 1.3.5.2, 1.3.99.11), encoded by MetaCyc_GI1X_1201_MONOMER.
- 2 a reduced c-type cytochrome + L-glutamine residue <-> an ubiquinol + 2 ferricytochrome c in the intracellular. MNXR61449_i (EC 1.10.2.2), encoded by MetaCyc_GI1X_1557_MONOMER or MetaCyc_GI1X_1559_MONOMER.
- H2O + 2 ferricytochrome c + dinitrogen oxide <-> 2 H(+) + 2 a reduced c-type cytochrome + 2 nitric oxide in the intracellular. MNXR62050_i (EC 1.7.2.5), encoded by MetaCyc_GI1X_2147_MONOMER.
- 2 H(+) + 2 a reduced c-type cytochrome + pyruvate <-> 2 ferricytochrome c + (R)-lactate in the intracellular. MNXR61920_i (EC 1.1.2.4), encoded by MetaCyc_GI1X_1156_MONOMER or MetaCyc_GI1X_1158_MONOMER.
- H2O + 2 ferricytochrome c + dinitrogen <-> 2 H(+) + 2 a reduced c-type cytochrome + dinitrogen oxide in the intracellular. MNXR62554_i (EC 1.7.2.4), no gene assigned.
- H2O + nitric oxide + ferricytochrome c <-> 2 H(+) + nitrite + a reduced c-type cytochrome in the intracellular. MNXR62051_i (EC 1.7.2.1), no gene assigned.
- 3 H(+) + a reduced c-type cytochrome + nitric oxide <-> ferricytochrome c + hydroxylamine in the intracellular. MNXR63083_i (EC 1.7.2.-), no gene assigned.
- H2O + 2 ferricytochrome c + hydroxylamine <-> 5 H(+) + nitrite + 2 a reduced c-type cytochrome in the intracellular. MNXR61976_i (EC 1.7.2.-), no gene assigned.
- 2 H2O + 4 ferricytochrome c <-> 4 a reduced c-type cytochrome + dioxygen in the intracellular. MNXR61914_i (EC 1.9.3.1), encoded by MetaCyc_GI1X_1560_MONOMER or MetaCyc_GI1X_1561_MONOMER or MetaCyc_GI1X_1562_MONOMER or MetaCyc_GI1X_1768_MONOMER.
- a reduced c-type cytochrome + an oxidized cytochrome c554 <-> a reduced cytochrome c554 + ferricytochrome c in the intracellular. MNXR63084_i, no gene assigned.
- 2 Fe(2+) + 2 dioxygen <-> 2 Fe(3+) + 2 superoxide in the intracellular. MNXR22215_i, no gene assigned.
- H(+) + Fe(2+) + hydrogen peroxide <-> Fe(3+) + H2O + hydroxyl in the intracellular. MNXR62621_i, no gene assigned.
- H(+) + 8-oxo-dGTP <-> dGTP(3-) + hydroxyl in the intracellular. MNXR62372_i, no gene assigned.
- H(+) + 8-oxo-GTP <-> GTP + hydroxyl in the intracellular. MNXR62371_i, no gene assigned.
- H2O + dGTP(3-) + an oxidized flavodoxin <-> a reduced flavodoxin + GTP in the intracellular. MNXR24366_i, no gene assigned.
- H2O + dCTP(3-) + an oxidized flavodoxin <-> a reduced flavodoxin + CTP(3-) in the intracellular. MNXR24363_i, no gene assigned.
- H2O + an oxidized flavodoxin + dUTP(3-) <-> UTP (3-) + a reduced flavodoxin in the intracellular. MNXR24364_i, no gene assigned.
- S-adenosyl-L-methionine + a reduced flavodoxin + a [formate C acetyltransferase]-glycine <-> a [formate C acetyltransferase]-glycin -2-yl radical + a flavodoxin semiquinone + 5'-deoxyadenosine + L-methionine zwitterion in the intracellular. MNXR49917_i (EC 1.97.1.4), encoded by MetaCyc_GI1X_394_MONOMER.
- H(+) + biotin + 2 5'-deoxyadenosine + 2 L-methionine zwitterion + an unsulfurated sulfur acceptor <-> dethiobiotin(1-) + 2 S-adenosyl-L-methionine + S-sulfanyl-[acceptor] in the intracellular. MNXR49040_i (EC 2.8.1.6), encoded by MetaCyc_GI1X_75_MONOMER.
- an L-cysteine desulfurase + S-sulfanyl-[acceptor] <-> an [L-cysteine desulfurase]-S-sulfanyl-L-cysteine + a sulfur acceptor in the intracellular. MNXR49618_i, encoded by MetaCyc_GI1X_1225_MONOMER or MetaCyc_GI1X_970_MONOMER.
- AMP + an L-cysteine desulfurase + a thiocarboxy-adenylated-[ThiS-Protein] <-> an [L-cysteine desulfurase]-S-sulfanyl-L-cysteine + a carboxy-adenylated-[ThiS sulfur-carrier protein] in the intracellular. MNXR22265_i, no gene assigned.
- L-cysteine zwitterion + an L-cysteine desulfurase <-> L-alanine zwitterion + an [L-cysteine desulfurase]-S-sulfanyl-L-cysteine in the intracellular. MNXR24160_i (EC 2.8.1.7), encoded by MetaCyc_GI1X_1225_MONOMER or MetaCyc_GI1X_970_MONOMER.
- H(+) + L-cysteine zwitterion + a sulfur acceptor <-> L-alanine zwitterion + S-sulfanyl-[acceptor] in the intracellular. MNXR62633_i (EC 2.8.1.7), encoded by MetaCyc_GI1X_1225_MONOMER or MetaCyc_GI1X_970_MONOMER.
- L-cysteine zwitterion + a [ThiI sulfur-carrier protein]-L-cysteine <-> a [ThiI sulfur-carrier protein]-S-sulfanylcysteine + L-alanine zwitterion in the intracellular. MNXR49832_i (EC 2.8.1.7), encoded by MetaCyc_GI1X_1225_MONOMER or MetaCyc_GI1X_970_MONOMER.
- a ThiI sulfur-carrier protein + AMP + a thiocarboxy-adenylated-[ThiS-Protein] <-> a [ThiI sulfur-carrier protein]-S-sulfanylcysteine + a carboxy-adenylated-[ThiS sulfur-carrier protein] in the intracellular. MNXR24016_i, no gene assigned.
- diphosphate(3-) + a carboxy-adenylated-[ThiS sulfur-carrier protein] <-> a ThiS sulfur-carrier protein + ATP in the intracellular. MNXR24017_i (EC 2.7.7.73), no gene assigned.
- 2-iminoacetate + 1-deoxy-D-xylulose 5-phosphate(2-) + a thiocarboxy-adenylated-[ThiS-Protein] <-> a ThiS sulfur-carrier protein + 2 H2O + (R,Z)- 2-(2-carboxy-4-methylthiazol-5(2H)-ylidene)ethyl phosphate in the intracellular. MNXR24802_i (EC 2.8.1.10), encoded by MetaCyc_GI1X_36_MONOMER.
- 2 H(+) + 2-Methyl-4-amino-5-hydroxymethylpyrimidine diphosphate + (R,Z)- 2-(2-carboxy-4-methylthiazol-5(2H)-ylidene)ethyl phosphate <-> diphosphate(3-) + CO(2) + thiamine(1+) monophosphate(2-) in the intracellular. MNXR62641_i (EC 2.5.1.3), encoded by MetaCyc_GI1X_33_MONOMER.
- H(+) + 2-carboxyl-cerotoyl-CoA <-> hexacosanoyl-CoA + CO(2) in the intracellular. MNXR64061_i (EC 6.4.1.3), encoded by MetaCyc_GI1X_589_MONOMER or MetaCyc_GI1X_2100_MONOMER or MetaCyc_GI1X_588_MONOMER or MetaCyc_GI1X_667_MONOMER.
- precorrin-6B + S-adenosyl-L-methionine <-> precorrin-7: C44H52N4O14 + S-adenosyl-L-homocysteine + CO(2) + 3 H(+) in the intracellular. RXN-13824, encoded by MetaCyc_GI1X_1173_MONOMER.
- H(+) + S-adenosyl-L-homocysteine + precorrin-1(8-) <-> S-adenosyl-L-methionine + uroporphyrinogen III(8-) in the intracellular. S-adenosyl-L-methionine:uroporphyrinogen-III C-methyltransferase (EC 2.1.1.107), encoded by MetaCyc_GI1X_1425_MONOMER.
- S-adenosyl-L-homocysteine + a methylated methyl acceptor <-> S-adenosyl-L-methionine + a demethylated methyl acceptor in the intracellular. MNXR49698_i (EC 2.1.1.-), no gene assigned.
- S-adenosyl-L-homocysteine + precorrin-2(7-) <-> S-adenosyl-L-methionine + precorrin-1(8-) in the intracellular. MNXR6043_i (EC 2.1.1.107), no gene assigned.
- H(+) + 2 S-adenosyl-L-homocysteine + precorrin-2(7-) <-> 2 S-adenosyl-L-methionine + uroporphyrinogen III(8-) in the intracellular. MNXR5286_i (EC 2.1.1.107), encoded by MetaCyc_GI1X_1425_MONOMER.
- 2 H(+) + precorrin-4(8-) + S-adenosyl-L-homocysteine <-> S-adenosyl-L-methionine + precorrin-3B in the intracellular. MNXR36765_i (EC 2.1.1.131), encoded by MetaCyc_GI1X_1170_MONOMER.
- H2O + NAD(+) + precorrin-3B <-> H(+) + NADH(2-) + precorrin-3A(7-) + dioxygen in the intracellular. MNXR37261_i (EC 1.14.13.83), encoded by MetaCyc_GI1X_1168_MONOMER.
- NADH(2-) + H2O <-> (6R)-6beta-hydroxy-1,4,5,6-tetrahydronicotinamide adenine dinucleotide in the intracellular. MNXR22349_i, no gene assigned.
- H(+) + NADH(2-) + FMNH2 + dioxygen <-> 5,6-dimethylbenzimidazole + D-erythrose 4-phosphate(2-) + unknown + NAD(+) in the intracellular. MNXR23444_i (EC 1.14.99.40), no gene assigned.
- NAD(+) <-> cyclic ADP-ribose: C15H20N5O13P2 + nicotinamide in the intracellular. RXN-13872, no gene assigned.
- cyclic ADP-ribose: C15H20N5O13P2 + H2O <-> ADP-D-ribose + H(+) in the intracellular. RXN-13873, no gene assigned.
- H2O + octanal + NAD(+) <-> 2 H(+) + NADH(2-) + octanoate in the intracellular. MNXR20704_i (EC 1.2.1.3), encoded by MetaCyc_GI1X_2014_MONOMER.
- CoA + (S)-3-methyl-2-oxovalerate + NAD(+) <-> NADH(2-) + CO(2) + 2-methylbutanoyl-CoA in the intracellular. (S)-3-methyl-2-oxopentanoate:NAD+ 2-oxidoreductase (CoA-methylbutanoylating) (EC 1.2.1.-, 1.2.1.25), encoded by MetaCyc_GI1X_297_MONOMER.
- an oxidized electron-transfer flavoprotein + 2-methylbutanoyl-CoA <-> a reduced electron-transfer flavoprotein + 2-methylbut-2-enoyl-CoA in the intracellular. MNXR36760_i (EC 1.3.8.5), no gene assigned.
- an oxidized electron-transfer flavoprotein + a 2,3,4-saturated fatty acyl CoA <-> a reduced electron-transfer flavoprotein + a trans-2-enoyl-CoA in the intracellular. MNXR61857_i (EC 1.3.8.-), no gene assigned.
- crotonoyl-CoA(4-) + a reduced electron-transfer flavoprotein <-> an oxidized electron-transfer flavoprotein + butanoyl-CoA in the intracellular. MNXR20180_i (EC 1.3.8.1), no gene assigned.
- acetoacetate + butanoyl-CoA <-> butyrate + acetoacetyl-CoA in the intracellular. MNXR61623_i (EC 2.8.3.9), no gene assigned.
- H(+) + NADPH + acetoacetyl-CoA <-> (R)-3-hydroxybutanoyl-CoA(4-) + NADP(+) in the intracellular. MNXR63284_i (EC 1.1.1.36), encoded by MetaCyc_GI1X_183_MONOMER.
- H(+) + aldehyde + NADPH <-> NADP(+) + a primary alcohol in the intracellular. primary_alcohol:NADP+ oxidoreductase (EC 1.1.1.2, 1.1.1.71), encoded by MetaCyc_GI1X_2048_MONOMER.
- thioredoxin + alkyl hydroperoxide <-> thioredoxin disulfide + H2O + a primary alcohol in the intracellular. MNXR63926_i (EC 1.11.1.15), encoded by MetaCyc_GI1X_1292_MONOMER.
- H2O + glycerol 1-phosphodiester <-> H(+) + sn-glycerol 3-phosphate(2-) + a primary alcohol in the intracellular. Glycerophosphodiester glycerophosphohydrolase (EC 3.1.4.46), encoded by MetaCyc_GI1X_2152_MONOMER.
- sn-glycerol 1-phosphate(2-) + a diacylglycerol prolipoprotein <-> a prolipoprotein + sn-glycerol 3-phosphate(2-) in the intracellular. MNXR63856_i, encoded by MetaCyc_GI1X_1490_MONOMER.
- a prolipoprotein + H2O <-> a cleaved lipoprotein signal peptide + lipoprotein in the intracellular. MNXR61799_i (EC 3.4.23.36), encoded by MetaCyc_GI1X_1519_MONOMER.
- Ubiquinone-8 + sn-glycerol 3-phosphate(2-) <-> ubiquinol-8 + glycerone phosphate in the intracellular. MNXR55516_i (EC 1.1.5.3, 1.1.99.5), encoded by MetaCyc_GI1X_2135_MONOMER.
- glycerone phosphate + an electron-transfer-related quinol <-> an electron-transfer-related quinone + sn-glycerol 3-phosphate(2-) in the intracellular. MNXR49865_i (EC 1.1.5.3), encoded by MetaCyc_GI1X_2135_MONOMER.
- fluoroacetaldehyde + glycerone phosphate <-> 5-fluoro-5-deoxy-d-ribulose-1-phosphate in the intracellular. MNXR21689_i, no gene assigned.
- 5-fluoro-5-deoxy-D-ribose-1-phosphate <-> 5-fluoro-5-deoxy-d-ribulose-1-phosphate in the intracellular. MNXR21688_i (EC 5.3.1.-), no gene assigned.
- H(+) + thioredoxin + trioxidosulfanidosulfate(1-) + O-acetyl-L-serine zwitterion <-> thioredoxin disulfide + acetate + L-cysteine zwitterion + HSO(3)(-) in the intracellular. O3-acetyl-L-serine:thiosulfate 2-amino-2-carboxyethyltransferase (reducing, L-cysteine-forming) (EC 2.5.1.47, 2.5.1.49, 4.2.99.8), encoded by CDB402_1757 or CDB402_0542.
- citrate <-> acetate + oxaloacetate in the intracellular. citrate oxaloacetate-lyase (forming acetate from the pro-S carboxymethyl group of citrate) (EC 4.1.3.6), encoded by CDB402_0730 or CDB402_0695 or MetaCyc_GI1X_749_MONOMER.
- 2 H(+) + acetate + L-selenocysteine zwitterion <-> H(+) + O-acetyl-L-serine zwitterion + hydrogen selenide in the intracellular. O3-Acetyl-L-serine acetate-lyase (adding hydrogen sulfide) (EC 2.5.1.47), encoded by MetaCyc_GI1X_1799_MONOMER.
- H(+) + acetate + L-methionine zwitterion <-> methanethiol + O-acetyl-L-homoserine zwitterion in the intracellular. O-acetyl-L-homoserine:methanethiol 3-amino-3-carboxypropyltransferase (EC 2.5.1.49, 4.2.99.10), encoded by MetaCyc_GI1X_557_MONOMER.
- 1-methylthio-xylulose 5-phosphate: C6H11O7PS + 2 H(+) <-> 1-deoxy-D-xylulose 5-phosphate(2-) + methanethiol in the intracellular. RXN-14007, no gene assigned.
- 4-methyl-5-(2-phosphonatooxyethyl)thiazole(2-) <-> C15815 + 1-deoxy-D-xylulose 5-phosphate(2-) + L-tyrosine zwitterion in the intracellular. R07464, encoded by CDB402_0031.
- 2-iminoacetate + C15815 + L-tyrosine zwitterion <-> 4-methyl-5-(2-phosphonatooxyethyl)thiazole(2-) in the intracellular. R07465, encoded by CDB402_0031.
- 2 H(+) + 2-iminoacetate + 5'-deoxyadenosine + L-methionine zwitterion + 4-methylphenol + an oxidized electron acceptor <-> S-adenosyl-L-methionine + AH2 + L-tyrosine zwitterion in the intracellular. MNXR57578_i (EC 4.1.99.19), no gene assigned.
- AH2 + 3-(cyclohexa-1,3-dien-1-yl)-2-oxopropanoate <-> an oxidized electron acceptor + 3-[(1S)-cyclohex-3-en-1-yl)]-2-oxopropanoate in the intracellular. MNXR62455_i, no gene assigned.
- AH2 + prephenate <-> dehydroprephenate + an oxidized electron acceptor in the intracellular. MNXR62454_i, no gene assigned.
- H(+) + dehydroprephenate <-> CO(2) + H2O + 3-(cyclohexa-1,3-dien-1-yl)-2-oxopropanoate in the intracellular. MNXR21674_i, no gene assigned.
- 2 H(+) + 2-Methyl-4-amino-5-hydroxymethylpyrimidine diphosphate + 2-(2-carboxy-4-methylthiazol-5-yl)ethyl phosphate <-> diphosphate(3-) + CO(2) + thiamine(1+) monophosphate(2-) in the intracellular. MNXR62640_i (EC 2.5.1.3), encoded by MetaCyc_GI1X_33_MONOMER.
- D-threo-isocitrate(3-) + NADP(+) <-> CO(2) + 2-oxoglutarate + NADPH in the intracellular. MNXR3069_i (EC 1.1.1.42), encoded by MetaCyc_GI1X_558_MONOMER.
- H(+) + 2-oxoglutarate <-> CO(2) + 4-oxobutanoate in the intracellular. 2-Oxoglutarate carboxy-lyase (EC 4.1.1.71), encoded by MetaCyc_GI1X_350_MONOMER.
- H(+) + 2 CoA + CO(2) + salinosporamide A <-> chloroethylmalonyl-CoA + L-3-cyclohex-2'-enylalanine + acetyl-CoA(4-) in the intracellular. MNXR62457_i, no gene assigned.
- NADH(2-) + 4-chloro-crotonyl-CoA + CO(2) <-> chloroethylmalonyl-CoA + NAD(+) in the intracellular. MNXR21672_i (EC 1.1.1.-), no gene assigned.
- H(+) + NADH(2-) + 2-methylacetoacetyl-CoA(4-) <-> 2-methyl-3-hydroxybutyryl-CoA + NAD(+) in the intracellular. MNXR61443_i (EC 1.1.1.178), encoded by MetaCyc_GI1X_183_MONOMER.
- H2O + 2-methylbut-2-enoyl-CoA <-> 2-methyl-3-hydroxybutyryl-CoA in the intracellular. MNXR64201_i (EC 4.2.1.17), encoded by MetaCyc_GI1X_717_MONOMER or MetaCyc_GI1X_789_MONOMER.
- H(+) + NADH(2-) + 3-[(3aS,4S,5R,7aS)-5-hydroxy-7a-methyl-1-oxo-octahydro-1H-inden-4-yl]-3-oxopropanoyl-CoA <-> NAD(+) + 3-[(3aS,4S,5R,7aS)-5-hydroxy-7a-methyl-1-oxo-octahydro-1H-inden-4-yl]-3-hydroxypropanoyl-CoA in the intracellular. MNXR22345_i (EC 1.1.1.35), no gene assigned.
- H2O + (2E)-3-[(3aS,4S,5R,7aS)-5-hydroxy-7a-methyl-1-oxo-octahydro-1H-inden-4-yl]prop-2-enoyl-CoA <-> 3-[(3aS,4S,5R,7aS)-5-hydroxy-7a-methyl-1-oxo-octahydro-1H-inden-4-yl]-3-hydroxypropanoyl-CoA in the intracellular. MNXR22344_i (EC 4.2.1.-), no gene assigned.
- CoA + 3-methyl-2-oxobutanoate + NAD(+) <-> NADH(2-) + CO(2) + isobutyryl-CoA in the intracellular. 3-methyl-2-oxobutanoate:NAD+ oxidoreductase (CoA-mehtylpropanoylating) (EC 1.2.1.25), no gene assigned.
- H(+) + 3-methyl-2-oxobutanoate + an [apo BCAA dehydrogenase E2 protein] N6-lipoyl-L-lysine <-> an [apo BCAA dehydrogenase E2 protein] N6-S-[2-methylpropanoyl]dihydrolipoyl-L-lysine + CO(2) in the intracellular. MNXR61463_i (EC 1.2.4.4), no gene assigned.
- isobutyryl-CoA + an [apo BCAA dehydrogenase E2 protein] N6-dihydrolipoyl-L-lysine <-> an [apo BCAA dehydrogenase E2 protein] N6-S-[2-methylpropanoyl]dihydrolipoyl-L-lysine + CoA in the intracellular. MNXR19382_i (EC 2.3.1.168), no gene assigned.
- H(+) + acetyl-CoA(4-) + NADPH + malonyl-CoA <-> CoA + CO(2) + oleate + NADP(+) in the intracellular. MNXR61943_i (EC 2.3.1.85), encoded by MetaCyc_GI1X_1748_MONOMER.
- CoA + oxidized ferredoxin + 5-chloro-4-hydroxy-2-oxopentanoate <-> 4-chloro-3-hydroxybutyryl-CoA + CO(2) + reduced ferredoxin in the intracellular. MNXR62453_i (EC 4.1.1.-), no gene assigned.
- 4-chloro-3-hydroxybutyryl-CoA <-> 4-chloro-crotonyl-CoA + H2O in the intracellular. MNXR21671_i (EC 4.2.1.-), no gene assigned.
- H(+) + a dodecanoyl-[acp] + malonyl-CoA <-> CoA + CO(2) + a 3-oxo-myristoyl-[acp] in the intracellular. MNXR63796_i (EC 2.3.1.41), encoded by MetaCyc_GI1X_289_MONOMER or MetaCyc_GI1X_1748_MONOMER.
- H(+) + NADPH + a 3-oxo-myristoyl-[acp] <-> NADP(+) + an (3R)-3-hydroxymyristoyl-[acp] in the intracellular. MNXR23878_i (EC 1.1.1.100), no gene assigned.
- H2O + a trans tetradec-2-enoyl-[acp] <-> an (3R)-3-hydroxymyristoyl-[acp] in the intracellular. MNXR23879_i (EC 4.2.1.59), encoded by MetaCyc_GI1X_289_MONOMER or MetaCyc_GI1X_1748_MONOMER.
- 2 H(+) + NADPH + 4-oxo-4-(pyridin-3-yl)butanoate <-> 4-oxo-4-(pyridin-3-yl)butanal + H2O + NADP(+) in the intracellular. 3-succinoylsemialdehyde-pyridine dehydrogenase (EC 1.2.1.83), no gene assigned.
- H2O + dioxygen + pseudooxynicotine <-> 4-oxo-4-(pyridin-3-yl)butanal + hydrogen peroxide + methylammonium in the intracellular. pesudooxynicotine oxidase (EC 1.4.3.24), no gene assigned.
- glycolaldehyde + H(+) + NADPH <-> ethylene glycol + NADP(+) in the intracellular. RXN-14023, encoded by MetaCyc_GI1X_2014_MONOMER.
- H(+) + H(+) + apo-4'-lycopenoate + NADPH <-> apo-4'-lycopenal + H2O + NADP(+) in the intracellular. MNXR62516_i (EC 1.2.1.-), encoded by MetaCyc_GI1X_2014_MONOMER.
- H(+) + NADPH + precorrin-6A <-> NADP(+) + precorrin-6B in the intracellular. MNXR32099_i (EC 1.3.1.54), encoded by MetaCyc_GI1X_1171_MONOMER.
- H(+) + [protein]-disulfide + NADPH <-> [protein]-dithiol + NADP(+) in the intracellular. protein-dithiol:NADP+ oxidoreductase (EC 1.8.1.8), encoded by MetaCyc_GI1X_2183_MONOMER or MetaCyc_GI1X_2285_MONOMER.
- H(+) + oxalatosuccinate(3-) + NADPH <-> D-threo-isocitrate(3-) + NADP(+) in the intracellular. MNXR5632_i (EC 1.1.1.-, 1.1.1.42), encoded by MetaCyc_GI1X_558_MONOMER.
- H2O + cis-aconitate(3-) <-> D-threo-isocitrate(3-) in the intracellular. MNXR444_i (EC 4.2.1.3), encoded by MetaCyc_GI1X_1217_MONOMER.
- citrate <-> D-threo-isocitrate(3-) in the intracellular. RXN-14047, encoded by MetaCyc_GI1X_1217_MONOMER.
- H(+) + NADPH + an acetoacetyl-[acp] <-> NADP(+) + a (R)-3-hydroxybutanoyl-[acp] in the intracellular. MNXR23861_i (EC 1.1.1.100), encoded by MetaCyc_GI1X_289_MONOMER or MetaCyc_GI1X_1748_MONOMER.
- H2O + a crotonyl-[acp] <-> a (R)-3-hydroxybutanoyl-[acp] in the intracellular. MNXR20006_i (EC 4.2.1.59), encoded by MetaCyc_GI1X_289_MONOMER or MetaCyc_GI1X_1748_MONOMER.
- H(+) + NADPH + a 3-oxo-hexanoyl-[acp] <-> an (R)-3-hydroxyhexanoyl-[acp] + NADP(+) in the intracellular. MNXR23864_i (EC 1.1.1.100), encoded by MetaCyc_GI1X_289_MONOMER or MetaCyc_GI1X_1748_MONOMER.
- H2O + a trans hex-2-enoyl-[acp] <-> an (R)-3-hydroxyhexanoyl-[acp] in the intracellular. MNXR23865_i (EC 4.2.1.59), no gene assigned.
- H(+) + NADPH + a trans tetradec-2-enoyl-[acp] <-> NADP(+) + a myristoyl-[acp] in the intracellular. MNXR23880_i (EC 1.3.1.39), encoded by MetaCyc_GI1X_289_MONOMER or MetaCyc_GI1X_1748_MONOMER.
- H(+) + a myristoyl-[acp] + malonyl-CoA <-> CoA + CO(2) + a 3-oxo-palmitoyl-[acp] in the intracellular. MNXR63797_i (EC 2.3.1.41), encoded by MetaCyc_GI1X_289_MONOMER or MetaCyc_GI1X_1748_MONOMER.
- H(+) + NADPH + a 3-oxo-palmitoyl-[acp] <-> an (R)-3-hydroxypalmitoyl-[acp] + NADP(+) in the intracellular. MNXR23882_i (EC 1.1.1.100), no gene assigned.
- H2O + a trans hexadecenoyl-[acp] <-> an (R)-3-hydroxypalmitoyl-[acp] in the intracellular. MNXR20008_i (EC 4.2.1.59), no gene assigned.
- H(+) + NADPH + a trans hexadecenoyl-[acp] <-> a palmitoyl-[acp] + NADP(+) in the intracellular. MNXR23883_i (EC 1.3.1.39), encoded by MetaCyc_GI1X_289_MONOMER or MetaCyc_GI1X_1748_MONOMER.
- H(+) + a palmitoyl-[acp] + malonyl-CoA <-> a 3-oxo-stearoyl-[acp] + CoA + CO(2) in the intracellular. MNXR63788_i (EC 2.3.1.41), no gene assigned.
- H(+) + a butyryl-[acp] + malonyl-CoA <-> CoA + CO(2) + a 3-oxo-hexanoyl-[acp] in the intracellular. MNXR63792_i (EC 2.3.1.41), encoded by MetaCyc_GI1X_289_MONOMER or MetaCyc_GI1X_1748_MONOMER.
- CO(2) + a 3-oxo-hexanoyl-[acp] + holo-[acyl-carrier protein] <-> a butyryl-[acp] + a malonyl-[acp] in the intracellular. MNXR37880_i (EC 2.3.1.41), no gene assigned.
- H(+) + NADPH + a crotonyl-[acp] <-> NADP(+) + a butyryl-[acp] in the intracellular. MNXR23862_i (EC 1.3.1.39), encoded by MetaCyc_GI1X_289_MONOMER or MetaCyc_GI1X_1748_MONOMER.
- H(+) + NADH(2-) + a crotonyl-[acp] <-> a butyryl-[acp] + NAD(+) in the intracellular. MNXR23948_i (EC 1.3.1.9), no gene assigned.
- H(+) + NADH(2-) + 5-chloro-5-deoxy-D-ribono-γ-lactone <-> 5-chloro-5-deoxy-D-ribose + NAD(+) in the intracellular. MNXR21665_i, encoded by MetaCyc_GI1X_183_MONOMER.
- 5-chloro-5-deoxy-D-ribose + phosphate <-> 5-chloro-5-deoxyribose 1-phosphate + H2O in the intracellular. MNXR21668_i (EC 3.1.3.-), no gene assigned.
- 5'-chloro-5'-deoxyadenosine + phosphate <-> 5-chloro-5-deoxyribose 1-phosphate + adenine in the intracellular. MNXR21667_i (EC 2.4.2.1), encoded by MetaCyc_GI1X_198_MONOMER.
- 5'-deoxy-5'-fluoroadenosine + phosphate <-> 5-fluoro-5-deoxy-D-ribose-1-phosphate + adenine in the intracellular. MNXR21687_i (EC 2.4.2.1), encoded by MetaCyc_GI1X_198_MONOMER.
- H2O + adenosine <-> adenine + aldehydo-D-ribose in the intracellular. MNXR20082_i (EC 3.2.2.7), no gene assigned.
- beta-D-ribose <-> aldehydo-D-ribose in the intracellular. MNXR24255_i, no gene assigned.
- H2O + cytidine <-> aldehydo-D-ribose + cytosine in the intracellular. MNXR5507_i (EC 3.2.2.-), no gene assigned.
- H(+) + ADP + D-ribose 5-phosphate <-> aldehydo-D-ribose + ATP in the intracellular. MNXR62118_i (EC 2.7.1.15), encoded by MetaCyc_GI1X_585_MONOMER.
- H2O + uridine <-> uracil + aldehydo-D-ribose in the intracellular. MNXR6175_i (EC 3.2.2.3), encoded by MetaCyc_GI1X_1675_MONOMER.
- H2O + inosine <-> aldehydo-D-ribose + hypoxanthine in the intracellular. MNXR20463_i (EC 3.2.2.2), no gene assigned.